gallate degradation I in an organism or community that the file does not name
Subsystem of GCA_000828055.2 (dienerlab/2026_strain_course), a genome-scale metabolic model of an organism or community that the file does not name. It holds 7 reactions and 3 genes.

1. 4-hydroxy-4-methyl-2-oxoglutarate pyruvate-lyase (pyruvate-forming) (rxn00004_c0), EC 4.1.3.17
   Parapyruvate <=> 2 Pyruvate  (cytosol)
   Genes: CP010523_2_49
   KEGG R00008; MetaNetX MNXR106336

2. 4-carboxy-4-hydroxy-2-oxoadipate oxaloacetate-lyase (pyruvate-forming) (rxn00255_c0), EC 4.1.3.17
   4-Carboxy-4-hydroxy-2-oxoadipate <=> Pyruvate + Oxaloacetate  (cytosol)
   Genes: CP010523_2_49
   KEGG R00350; MetaNetX MNXR106486

3. 4-oxalcitromalate aldolase (rxn12707_c0), EC 4.1.3.17
   4-oxalcitromalate <=> Pyruvate + Oxaloacetate  (cytosol)
   Genes: CP010523_2_49

4. Gallic acid dioxygenase (rxn12706_c0), EC 1.13.11.57
   O2 + Gallate => 2 H+ + 4-oxalomesaconate (keto form)  (cytosol)
   Genes: CP010523_2_46
   KEGG R03550; MetaNetX MNXR99920

5. rxn03050 (rxn03050_c0), EC 4.2.1.83
   H2O + 4-Carboxy-2-hydroxy-cis,cis-muconate => 4-Carboxy-4-hydroxy-2-oxoadipate  (cytosol)
   Genes: CP010523_2_48
   MetaNetX MNXR109111

6. 2-Hydroxy-4-oxobutane-1,2,4-tricarboxylate 2,3-hydro-lyase (rxn03089_c0), EC 4.2.1.83
   4-Carboxy-4-hydroxy-2-oxoadipate <=> H2O + 4-Oxalomesaconate  (cytosol)
   Genes: CP010523_2_48
   MetaNetX MNXR109111

7. 4-oxalomesaconate keto---enol-isomerase (rxn16552_c0), EC 5.3.2.8
   4-Oxalomesaconate <=> 4-Carboxy-2-hydroxy-cis,cis-muconate  (cytosol)